Nitrogen metabolism - Microbacterium sp. BH-3-3-3
KEGG pathway mih00910
Organism: Microbacterium sp. BH-3-3-3 (Prokaryotes > Bacteria > Actinomycetota > Microbacterium)
The steps and any description are KEGG's general ones. This genome's genes are matched to them by orthology.
Class: Metabolism > Energy metabolism

## Dissimilatory nitrate reduction, nitrate => ammonia (module M00530, partly present)
(1) Nitrate <=> Nitrite. Nitrite + Acceptor + H2O <=> Nitrate + Reduced acceptor (R00798, EC 1.7.99.-). Catalysed by assimilatory nitrate reductase electron transfer subunit: BJP65_05485.
(2) Nitrite => Ammonia. Ammonia + 3 NAD+ + 2 H2O <=> Nitrite + 3 NADH + 3 H+ (R00787, EC 1.7.1.15). Catalysed by nitrite reductase (NADH) large subunit: BJP65_05335; nitrite reductase (NADH) small subunit: BJP65_05330.

## Further reactions
Ammonia => L-Glutamine. ATP + L-Glutamate + Ammonia <=> ADP + Orthophosphate + L-Glutamine (R00253, EC 6.3.1.2). Catalysed by glutamine synthetase: BJP65_01070, BJP65_01105, BJP65_06995.
L-Glutamate <=> Ammonia. L-Glutamate + NADP+ + H2O <=> 2-Oxoglutarate + Ammonia + NADPH + H+ (R00248, EC 1.4.1.13). Catalysed by glutamate synthase (NADPH) large chain: BJP65_01645; glutamate synthase (NADPH) small chain: gltD (BJP65_01650).
L-Glutamine => L-Glutamate. 2 L-Glutamate + NADP+ <=> L-Glutamine + 2-Oxoglutarate + NADPH + H+ (R00114, EC 1.4.1.13). Catalysed by glutamate synthase (NADPH) large chain: BJP65_01645; glutamate synthase (NADPH) small chain: gltD.
CO2 => HCO3-. HCO3- + H+ <=> CO2 + H2O (R10092, EC 4.2.1.1). Catalysed by carbonic anhydrase: BJP65_15175.
2-Nitropropane => Nitrite. Ethylnitronate + Oxygen + Reduced FMN <=> Acetaldehyde + Nitrite + FMN + H2O (R00025, EC 1.13.12.16). Catalysed by nitronate monooxygenase: BJP65_12930.

## Other genes on the map
BJP65_05475: MFS transporter [K02575]
